Vancomycin resistance - Xanthomonas sp. CFBP 8443
KEGG pathway xaf01502
Organism: Xanthomonas sp. CFBP 8443 (Prokaryotes > Bacteria > other Gammaproteobacteria > Xanthomonas)
The steps and any description are KEGG's general ones. This genome's genes are matched to them by orthology.
Only part of this genome's gene assignments is listed here.
Class: Human Diseases > Drug resistance: antimicrobial

Genes
- alr (NUG20_03520): alanine racemase [K01775; EC 5.1.1.1]
- murF (NUG20_04600): UDP-N-acetylmuramoyl-tripeptide--D-alanyl-D-alanine ligase [K01929; EC 6.3.2.10]
- murG (NUG20_04615): UDP-N-acetylglucosamine--N-acetylmuramyl-(pentapeptide) pyrophosphoryl-undecaprenol N-acetylglucosamine transferase [K02563; EC 2.4.1.227]
